iCZ843_M_2 (abzuniga22/gem3): Photosynthesis
Organism: an organism or community that the file does not name
9 reactions and 46 genes.
The model file names no subsystems; reactions are grouped by the subsystem or pathway that their identifiers have in BiGG, VMH, KEGG or MetaCyc, so a group may be only a fragment of its pathway.

1. ATP synthase, EC 3.6.3.14
   ADP [chloroplast] + 4 H+ [thylakoid] + Phosphate [chloroplast] -> ATP [chloroplast] + 3 H+ [chloroplast] + H2O [thylakoid]
   Genes: maker_Scaffold_685-augustus-gene-0.113 and augustus_masked_Scaffold_1130-abinit-gene-0.2 and maker_Scaffold_1038-augustus-gene-0.43 and maker_Scaffold_156-augustus-gene-0.44 and snap_masked_Scaffold_291-abinit-gene-0.6 and (snap_masked_Scaffold_291-abinit-gene-0.19 or maker_Scaffold_1766-augustus-gene-0.20) and (maker_Scaffold_5-augustus-gene-0.201 or maker_Scaffold_2732-augustus-gene-0.8) and maker_Scaffold_930-augustus-gene-0.14 and genemark_Scaffold_1087-abinit-gene-0.4

2. succinate dehydrogenase (chloroplast), EC 1.3.5.1
   FAD + Succinate -> FADH2 + Fumarate  (chloroplast)
   Genes: XM_001689790.1

3. cytochrome b6/f complex
   2 H+ [chloroplast] + 2 Plastocyanin(Cu2+) [thylakoid] + reduced plastoquinone [thylakoid] -> 4 H+ [thylakoid] + 2 Plastocyanin(Cu+) [thylakoid] + oxidized plastoquinone [thylakoid]
   Genes: snap_masked_Scaffold_1102-abinit-gene-0.8 and augustus_masked_Scaffold_1261-abinit-gene-0.7 and maker_Scaffold_665-snap-gene-0.1 and maker_Scaffold_555-augustus-gene-0.41

4. photosystem I (blue light-activated)
   2 Oxidized ferredoxin + 2 Plastocyanin(Cu+) + 2 photon (406 to 454 nm, indigo/blue) -> 2 Reduced ferredoxin + 2 Plastocyanin(Cu2+)  (thylakoid)
   Genes: snap_masked_Scaffold_1102-abinit-gene-0.10 and maker_Scaffold_1102-snap-gene-0.11 and maker_Scaffold_1280-augustus-gene-0.117 and maker_Scaffold_1363-augustus-gene-0.48 and augustus_masked_Scaffold_115-abinit-gene-0.2 and genemark_Scaffold_1061-abinit-gene-0.20 and GL433837.1.286 and snap_masked_Scaffold_291-abinit-gene-0.25 and genemark_Scaffold_2058-abinit-gene-0.4 and genemark_Scaffold_1611-abinit-gene-0.13 and maker_Scaffold_615-augustus-gene-0.55

5. Cyclic Electron Flow
   Reduced ferredoxin [thylakoid] + 2 H+ [chloroplast] + Plastocyanin(Cu2+) [thylakoid] -> Oxidized ferredoxin [thylakoid] + 2 H+ [thylakoid] + Plastocyanin(Cu+) [thylakoid]
   Genes: maker_Scaffold_64-augustus-gene-0.252 and maker_Scaffold_1065-augustus-gene-0.34

6. photosystem I (red light-activated)
   2 Oxidized ferredoxin + 2 Plastocyanin(Cu+) + 2 photon (662 to 691 nm, red) -> 2 Reduced ferredoxin + 2 Plastocyanin(Cu2+)  (thylakoid)
   Genes: snap_masked_Scaffold_1102-abinit-gene-0.10 and maker_Scaffold_1102-snap-gene-0.11 and maker_Scaffold_1280-augustus-gene-0.117 and maker_Scaffold_1363-augustus-gene-0.48 and augustus_masked_Scaffold_115-abinit-gene-0.2 and genemark_Scaffold_1061-abinit-gene-0.20 and GL433837.1.286 and snap_masked_Scaffold_291-abinit-gene-0.25 and genemark_Scaffold_2058-abinit-gene-0.4 and genemark_Scaffold_1611-abinit-gene-0.13 and maker_Scaffold_615-augustus-gene-0.55

7. ferredoxin---NADP+ reductase
   2 Reduced ferredoxin [thylakoid] + 1.025 H+ [chloroplast] + 0.975 NADP+ [chloroplast] + 0.025 O2 [chloroplast] -> 2 Oxidized ferredoxin [thylakoid] + 0.0125 Hydrogen peroxide [chloroplast] + 0.975 NADPH [chloroplast]

8. photosystem II (blue light-activated)
   2 H2O + 4 photon (378 to 482 nm, violet/blue) + 2 oxidized plastoquinone -> O2 (Dummy metabolite to resolve Type IV path) + 2 reduced plastoquinone  (thylakoid)
   Genes: AB001684.1.35 and snap_masked_Scaffold_1102-abinit-gene-0.7 and genemark_Scaffold_1483-abinit-gene-0.1 and maker_Scaffold_2265-augustus-gene-0.19 and maker_Scaffold_346-augustus-gene-0.117 and augustus_masked_Scaffold_329-abinit-gene-0.14 and maker_Scaffold_21-augustus-gene-0.97 and maker_Scaffold_234-augustus-gene-0.193 and genemark_Scaffold_685-abinit-gene-0.25 and maker_Scaffold_520-augustus-gene-0.191 and maker_Scaffold_432-augustus-gene-0.15 and (maker_Scaffold_2779-augustus-gene-0.8 or maker_Scaffold_772-augustus-gene-0.94 or augustus_masked_Scaffold_1392-abinit-gene-0.1) and maker_Scaffold_1504-augustus-gene-0.25 and snap_masked_Scaffold_1078-abinit-gene-0.19 and maker_Scaffold_327-augustus-gene-0.92

9. photosystem II (red light-activated)
   2 H2O + 4 photon (659 to 684 nm, red) + 2 oxidized plastoquinone -> O2 (Dummy metabolite to resolve Type IV path) + 2 reduced plastoquinone  (thylakoid)
   Genes: AB001684.1.35 and snap_masked_Scaffold_1102-abinit-gene-0.7 and genemark_Scaffold_1483-abinit-gene-0.1 and maker_Scaffold_2265-augustus-gene-0.19 and maker_Scaffold_346-augustus-gene-0.117 and augustus_masked_Scaffold_329-abinit-gene-0.14 and maker_Scaffold_21-augustus-gene-0.97 and maker_Scaffold_234-augustus-gene-0.193 and genemark_Scaffold_685-abinit-gene-0.25 and maker_Scaffold_520-augustus-gene-0.191 and maker_Scaffold_432-augustus-gene-0.15 and (maker_Scaffold_2779-augustus-gene-0.8 or maker_Scaffold_772-augustus-gene-0.94 or augustus_masked_Scaffold_1392-abinit-gene-0.1) and maker_Scaffold_1504-augustus-gene-0.25 and snap_masked_Scaffold_1078-abinit-gene-0.19 and maker_Scaffold_327-augustus-gene-0.92